De Novo Triacylglycerol Biosynthesis TG(22:1(13Z)/14:0/22:5(7Z,10Z,13Z,16Z,19Z)) (PW173904)

Organism: Rattus norvegicus
Category: Metabolic
Propagated by homology from PW024286

Reactions among these elements
1. Dihydroxyacetone phosphate + NADH => Glycerol 3-phosphate + NAD; enzyme: Glycerol-3-phosphate dehydrogenase [NAD(+)], cytoplasmic
2. Erucoyl-CoA + Glycerol 3-phosphate => Coenzyme A + LysoPA(22:1(13Z)/0:0); enzyme: Glycerol-3-phosphate acyltransferase (Gpat2)
3. LysoPA(22:1(13Z)/0:0) + Tetradecanoyl-CoA  => Coenzyme A + PA(22:1(13Z)/14:0); enzyme: 1-Acyl-sn-glycerol-3-phosphate acyltransferase
4. PA(22:1(13Z)/14:0) + Water => DG(22:1(13Z)/14:0/0:0) + Phosphate; enzyme: Phosphatidate phosphatase
5. DG(22:1(13Z)/14:0/0:0) + Clupanodonoyl-CoA => TG(22:1(13Z)/14:0/22:5(7Z,10Z,13Z,16Z,19Z)) + Coenzyme A; enzyme: Diacylglycerol O-acyltransferase

Proteins
Glycerol-3-phosphate dehydrogenase [NAD(+)], cytoplasmic (Gpd1, Q5I0F4)

Metabolites
Clupanodonoyl-CoA; Coenzyme A; DG(22:1(13Z)/14:0/0:0); Dihydroxyacetone phosphate; Erucoyl-CoA; Glycerol 3-phosphate; Hydrogen Ion; LysoPA(22:1(13Z)/0:0); NAD; NADH; PA(22:1(13Z)/14:0); Phosphate; Tetradecanoyl-CoA ; TG(22:1(13Z)/14:0/22:5(7Z,10Z,13Z,16Z,19Z)); Water

Description
A triglyceride (TG, triacylglycerol, TAG, or triacylglyceride) is an ester derived from glycerol and three fatty acids. Triglycerides are the main constituents of body fat in humans and other animals, as well as vegetable fat. They are also present in the blood to enable the bidirectional transference of adipose fat and blood glucose from the liver, and are a major component of human skin oils. (Wikipedia) De novo biosynthesis of triglycerides is also known as the phosphatidic acid pathway, and it is mainly associated with the liver and adipose tissue. All membrane-localized enzymes are coloured dark green in the image. First, dihydroxyacetone phosphate (or glycerone phosphate) from glycolysis is used by the cytosolic enzyme glycerol-3-phosphate dehydrogenase [NAD(+)] to synthesize sn-glycerol 3-phosphate. Second, the mitochondrial outer membrane enzyme glycerol-3-phosphate acyltransferase esterifies an acyl-group to the sn-1 position of sn-glycerol 3-phosphate to form 1-acyl-sn-glycerol 3-phosphate (lysophosphatidic acid or LPA). The next three steps are localized to the endoplasmic reticulum membrane. The enzyme 1-acyl-sn-glycerol-3-phosphate acyltransferase converts LPA into phosphatidic acid (1,2-diacyl-sn-glycerol 3-phosphate) by esterifying an acyl-group to the sn-2 position of the glycerol backbone. Next, magnesium-dependent phosphatidate phosphatase catalyzes the conversion of phosphatidic acid into diacylglycerol. Last, the enzyme diacylglycerol O-acyltransferase synthesizes triacylglycerol from diacylglycerol and a fatty acyl-CoA.